One subsystem of ecoli_k12-draft (kshitijtandon/fisabio-gapseq-workshop), a genome-scale metabolic model of an organism or community that the file does not name: 3 reactions and 4 genes.

1. polyphosphate kinase, EC 2.7.4.1
   PPi + ATP <=> ADP + Triphosphate  (cytosol)
   Genes: NP_416996.1

2. Guanosine 3'-diphosphate 5'-triphosphate 5'-phosphohydrolase, EC 3.6.1.40
   H2O + Guanosine 5'-triphosphate,3'-diphosphate => Phosphate + H+ + Guanosine 3',5'-bis(diphosphate)  (cytosol)
   Genes: NP_416997.1 or NP_417224.1 or YP_026252.1

3. polyphosphate kinase, EC 2.7.4.1
   Phosphate + ATP => PPi + ADP  (cytosol)
   Genes: NP_416996.1

Subsystem: polyphosphate metabolism